# Inositol phosphate metabolism - Streptomyces sp. RLB1-33
KEGG pathway strl00562
Organism: Streptomyces sp. RLB1-33 (Prokaryotes > Bacteria > Actinomycetota > Streptomyces)
Derived from the reference map by orthology, which does not show that the pathway is active here.
Class: Metabolism > Carbohydrate metabolism

## Reactions
- 1D-myo-Inositol 3-phosphate => myo-Inositol. 1D-myo-Inositol 3-phosphate + H2O <=> myo-Inositol + Orthophosphate (R01187, EC 3.1.3.25). Catalysed by myo-inositol-1(or 4)-monophosphatase: HEP84_06690, HEP84_37490.
- Inositol 1-phosphate => myo-Inositol. Inositol 1-phosphate + H2O <=> myo-Inositol + Orthophosphate (R01185, EC 3.1.3.25). Catalysed by myo-inositol-1(or 4)-monophosphatase: HEP84_06690, HEP84_37490.
- 1D-myo-Inositol 3-phosphate => 1-Phosphatidyl-1D-myo-inositol 3-phosphate. 1D-myo-Inositol 3-phosphate + CDP-diacylglycerol <=> 1-Phosphatidyl-1D-myo-inositol 3-phosphate + CMP (R13328, EC 2.7.8.-). Catalysed by phosphatidylinositol phosphate synthase: pgsA (HEP84_12600).
- myo-Inositol 4-phosphate => myo-Inositol. myo-Inositol 4-phosphate + H2O <=> myo-Inositol + Orthophosphate (R01186, EC 3.1.3.25). Catalysed by myo-inositol-1(or 4)-monophosphatase: HEP84_06690, HEP84_37490.
- D-Glucose 6-phosphate <=> 1D-myo-Inositol 3-phosphate (R07324, EC 5.5.1.4). Catalysed by myo-inositol-1-phosphate synthase: HEP84_26430, HEP84_41495.

## Other genes on the map
- HEP84_17145: alkaline phosphatase family protein [K21302; EC 3.1.3.64]
- HEP84_07315: phosphocholine-specific phospholipase
